One subsystem of AGORA2 Lactococcus lactis subsp lactis IO 1, a genome-scale metabolic model of Lactococcus lactis subsp lactis IO 1, version 2.01: 20 reactions and 19 genes.
Reactions are grouped by the subsystem they have in other AGORA2 strains.

reaction | equation | compartment | EC | gene rule | PMID
Deoxyribokinase | ATP + 2-deoxy-D-ribose → 2-deoxy-D-ribose 5-phosphate(2-) + ADP + H+ | cytoplasm | 2.7.1.15 | LILO_RS08380 | -
2-Deoxy-D-ribose-5-phosphate acetaldehyde-lyase | 2-deoxy-D-ribose 5-phosphate(2-) ⇌ Acetaldehyde + Glyceraldehyde 3-phosphate | cytoplasm | 4.1.2.4 | LILO_RS07030 | -
2-dehydro-3-deoxy-D-gluconate-6-phosphate | 2-Dehydro-3-deoxy-D-gluconate 6-phosphate ⇌ Glyceraldehyde 3-phosphate + Pyruvate | cytoplasm | 4.1.2.14 | 1046624.4.1617_1.peg | -
Transketolase | alpha-D-Ribose 5-phosphate + D-xylulose 5-phosphate(2-) ⇌ Glyceraldehyde 3-phosphate + Sedoheptulose 7-phosphate | cytoplasm | 2.2.1.1 | 1046624.4.1613_42.peg | -
Transketolase | D-Erythrose 4-phosphate + D-xylulose 5-phosphate(2-) ⇌ D-Fructose 6-phosphate + Glyceraldehyde 3-phosphate | cytoplasm | 2.2.1.1 | 1046624.4.1613_42.peg | -
ATPSedoheptulose 7-phosphate 1-phosphotransferase | ATP + Sedoheptulose 7-phosphate → ADP + H+ + Sedoheptulose 1,7-bisphosphate | cytoplasm | 2.7.1.11 | LILO_RS06800 | -
Sedoheptulose 1,7-bisphosphate D-glyceraldehyde-3-phosphate-lyase | Sedoheptulose 1,7-bisphosphate ⇌ Dihydroxyacetone phosphate + D-Erythrose 4-phosphate | cytoplasm | 4.1.2.13 | LILO_RS06650 or LILO_RS09870 | -
2-Deoxy-D-Ribose 1-Phosphate 1, 5-Phosphomutase Ec:5.4.2.7 | 2-Deoxy-D-ribose 1-phosphate ⇌ 2-deoxy-D-ribose 5-phosphate(2-) | cytoplasm | 5.4.2.7 | LILO_RS04620 | -
beta-D-Glucose-6-phosphateNADP+ 1-oxoreductase | beta-D-glucose 6-phosphate + NADP+ ⇌ 6-phospho-D-glucono-1,5-lactone + H+ + NADPH | cytoplasm | 1.1.1.49 | 1046624.4.2287_46.peg | -
6-Phosphogluconolactonase | 6-phospho-D-glucono-1,5-lactone + H2O → 6-Phospho-D-gluconate + H+ | cytoplasm | 3.1.1.31 | 1046624.4.2221_32.peg | -
Phosphogluconate Dehydrogenase | 6-Phospho-D-gluconate + NADP+ → CO2 + NADPH + D-ribulose 5-phosphate(2-) | cytoplasm | 1.1.1.351, 1.1.1.44 | 1046624.4.2250_18.peg or 1046624.4.535_18.peg | -
Ribulose 5-Phosphate 3-Epimerase | D-ribulose 5-phosphate(2-) ⇌ D-xylulose 5-phosphate(2-) | cytoplasm | 5.1.3.1 | LILO_RS10005 | -
D-Xylulose 5-phosphate D-glyceraldehyde-3-phosphate-lyase | phosphate + D-xylulose 5-phosphate(2-) → Acetyl phosphate + Glyceraldehyde 3-phosphate + H2O | cytoplasm | 4.1.2.22 | LILO_RS07350 | -
Ribose-5-Phosphate Isomerase | alpha-D-Ribose 5-phosphate ⇌ D-ribulose 5-phosphate(2-) | cytoplasm | 5.3.1.6 | 1046624.4.2300_39.peg | -
glucose 6-phosphate dehydrogenase | D-Glucose 6-phosphate + NADP+ → 6-phospho-D-glucono-1,5-lactone + H+ + NADPH | cytoplasm | - | 1046624.4.2287_46.peg | -
gluconokinase | ATP + D-gluconate → 6-Phospho-D-gluconate + ADP + H+ | cytoplasm | 2.7.1.12 | LILO_RS11210 | -
Phosphopentomutase | alpha-D-Ribose 1-phosphate ⇌ alpha-D-Ribose 5-phosphate | cytoplasm | 5.4.2.-, 5.4.2.2, 5.4.2.7 | LILO_RS04620 | -
Phosphoribosylpyrophosphate Synthetase | ATP + alpha-D-Ribose 5-phosphate ⇌ AMP + H+ + 5-Phospho-alpha-D-ribose 1-diphosphate | cytoplasm | 2.7.6.1 | LILO_RS09605 or LILO_RS03990 | -
Ribokinase | ATP + D-ribose → ADP + H+ + alpha-D-Ribose 5-phosphate | cytoplasm | 2.7.1.15 | LILO_RS08380 | -
Xylulokinase | ATP + D-xylulose → ADP + H+ + D-xylulose 5-phosphate(2-) | cytoplasm | 2.7.1.17 | LILO_RS07395 | -

Genes: LILO_RS08380, LILO_RS07030, 1046624.4.1617_1.peg, LILO_RS06650, LILO_RS09870, 1046624.4.2287_46.peg, 1046624.4.2250_18.peg, 1046624.4.535_18.peg, LILO_RS11210, LILO_RS06800, 1046624.4.2221_32.peg, LILO_RS04620, LILO_RS09605, LILO_RS03990, LILO_RS10005, 1046624.4.2300_39.peg, 1046624.4.1613_42.peg, LILO_RS07350, LILO_RS07395

Subsystem: Pentose phosphate pathway